585531.7 (emmamglass/ProbioticsAndWomensHealth): Biosynthesis of 12-, 14- and 16-membered macrolides
Organism: Aeromicrobium marinum DSM 15272
4 reactions and 2 genes.
The model file names no subsystems; reactions are grouped by the subsystem or pathway that their identifiers have in BiGG, VMH, KEGG or MetaCyc, so a group may be only a fragment of its pathway.

1. rxn04323 (rxn04323_c), EC 1.14.13.185
   YC-17 + NADPH + O2 + H+ -> Neomethymycin + H2O + NADP  (cytosol)
   Genes: ag:AAC68886

2. rxn04324 (rxn04324_c)
   NADPH + O2 + H+ + YC-17 -> Methymycin + H2O + NADP  (cytosol)
   Genes: ag:AAC68886

3. rxn04325 (rxn04325_c)
   Narbomycin + NADPH + O2 + H+ -> Pikromycin + H2O + NADP  (cytosol)
   Genes: ag:AAC68886

4. R06449 (rxn15616_c)
   5-O-beta-D-Mycaminosyltylactone + 3 NADPH + 3 O2 + 3 H+ -> 5-O-beta-D-Mycaminosyltylonolide + 4 H2O + 3 NADP  (cytosol)
   Genes: ag:AAA21341